Cardiolipin Biosynthesis CL(i-13:0/a-13:0/a-17:0/i-16:0)[rac] (PW363347)

Organism: Homo sapiens
Category: Metabolic

Description
Cardiolipin (CL) is an important component of the inner mitochondrial membrane where it constitutes about 20% of the total lipid composition. It is essential for the optimal function of numerous enzymes that are involved in mitochondrial energy metabolism (Wikipedia). Cardiolipin biosynthesis occurs mainly in the mitochondria, but there also exists an alternative synthesis route for CDP-diacylglycerol that takes place in the endoplasmic reticulum. This second route may supplement this pathway. All membrane-localized enzymes are coloured dark green in the image. First, dihydroxyacetone phosphate (or glycerone phosphate) from glycolysis is used by the cytosolic enzyme glycerol-3-phosphate dehydrogenase [NAD(+)] to synthesize sn-glycerol 3-phosphate. Second, the mitochondrial outer membrane enzyme glycerol-3-phosphate acyltransferase esterifies an acyl-group to the sn-1 position of sn-glycerol 3-phosphate to form 1-acyl-sn-glycerol 3-phosphate (lysophosphatidic acid or LPA). Third, the enzyme 1-acyl-sn-glycerol-3-phosphate acyltransferase converts LPA into phosphatidic acid (PA or 1,2-diacyl-sn-glycerol 3-phosphate) by esterifying an acyl-group to the sn-2 position of the glycerol backbone. PA is then transferred to the inner mitochondrial membrane to continue cardiolipin synthesis. Fourth, magnesium-dependent phosphatidate cytidylyltransferase catalyzes the conversion of PA into CDP-diacylglycerol. Fifth, CDP-diacylglycerol--glycerol-3-phosphate 3-phosphatidyltransferase synthesizes phosphatidylglycerophosphate (PGP). Sixth, phosphatidylglycerophosphatase and protein-tyrosine phosphatase dephosphorylates PGP to form phosphatidylglycerol (PG). Last, cardiolipin synthase catalyzes the synthesis of cardiolipin by transferring a phosphatidyl group from a second CDP-diacylglycerol to PG. It requires a divalent metal cation cofactor.

Proteins
Glycerol-3-phosphate dehydrogenase [NAD(+)], cytoplasmic (GPD1, P21695); 1-Acyl-sn-glycerol-3-phosphate acyltransferase epsilon (AGPAT5, Q9NUQ2); Phosphatidate cytidylyltransferase 2 (CDS2, O95674); CDP-diacylglycerol--glycerol-3-phosphate 3-phosphatidyltransferase, mitochondrial (PGS1, Q32NB8); Phosphatidylglycerophosphatase and protein-tyrosine phosphatase 1 (PTPMT1, Q8WUK0); Cardiolipin synthase (CRLS1, Q9UJA2); Glycerol-3-phosphate acyltransferase

Genes in the diagram
GPAM

Metabolites
Anteisotridecanoyl-CoA; CDP-DG(a-17:0/i-16:0); CDP-DG(i-13:0/a-13:0); Coenzyme A; Cytidine monophosphate; Cytidine triphosphate; Dihydroxyacetone phosphate; Glycerol 3-phosphate; Hydrogen Ion; Isotridecanoyl-CoA; LysoPA(i-13:0/0:0); NAD; NADH; PA(i-13:0/a-13:0); PG(16:0/16:0); PGP(i-13:0/a-13:0); Phosphate; Pyrophosphate; Water

Reactions among these elements
1. Dihydroxyacetone phosphate + NADH => Glycerol 3-phosphate + NAD; enzyme: Glycerol-3-phosphate dehydrogenase [NAD(+)], cytoplasmic (GPD1)
2. Isotridecanoyl-CoA + Glycerol 3-phosphate => Coenzyme A + LysoPA(i-13:0/0:0); enzyme: Glycerol-3-phosphate acyltransferase (GPAM)
3. LysoPA(i-13:0/0:0) + Anteisotridecanoyl-CoA => PA(i-13:0/a-13:0) + Coenzyme A; enzyme: 1-Acyl-sn-glycerol-3-phosphate acyltransferase epsilon (AGPAT5)
4. Cytidine triphosphate + PA(i-13:0/a-13:0) => Pyrophosphate + CDP-DG(i-13:0/a-13:0); enzyme: Phosphatidate cytidylyltransferase 2 (CDS2)
5. CDP-DG(i-13:0/a-13:0) + Glycerol 3-phosphate => PGP(i-13:0/a-13:0) + Cytidine monophosphate; enzyme: CDP-diacylglycerol--glycerol-3-phosphate 3-phosphatidyltransferase, mitochondrial (PGS1)

References
PMID 16678169, PMID 21173190, PMID 22409430, PMID 16460752